SGB_006 (petemeng/metagenomics-best-practices): PWY-8148
Organism: an organism or community that the file does not name
6 reactions and 1 gene.

reaction | equation | compartment | EC | gene rule | PMID
rxn00077_c0: ATP:NAD+ 2'-phosphotransferase | ATP + NAD => H+ + ADP + NADP | cytosol | 2.7.1.23 | SGB_006__k141_11179_1 | -
rxn10056_c0: NAD kinase (GTP) | NAD + GTP => H+ + NADP + GDP | cytosol | 2.7.1.23 | SGB_006__k141_11179_1 | -
rxn10057_c0: NAD kinase (dATP) | NAD + dATP => H+ + NADP + dADP | cytosol | 2.7.1.23 | SGB_006__k141_11179_1 | -
rxn10058_c0: NAD kinase (dGTP) | NAD + dGTP => H+ + NADP + dGDP | cytosol | 2.7.1.23 | SGB_006__k141_11179_1 | -
rxn10059_c0: NAD kinase (dCTP) | NAD + dCTP => H+ + NADP + dCDP | cytosol | 2.7.1.23 | SGB_006__k141_11179_1 | -
rxn10060_c0: NAD kinase (dTTP) | NAD + TTP => H+ + NADP + dTDP | cytosol | 2.7.1.23 | SGB_006__k141_11179_1 | -